De Novo Triacylglycerol Biosynthesis TG(18:3(9Z,12Z,15Z)/20:4(5Z,8Z,11Z,14Z)/22:6(4Z,7Z,10Z,13Z,16Z,19Z)) (SMP0067194, PW068204)

Organism: Mus musculus
Category: Metabolic

Reactions:
1. NADH + Dihydroxyacetone phosphate + Hydrogen Ion => NAD + Glycerol 3-phosphate; catalyst: Glycerol-3-phosphate dehydrogenase [NAD(+)], cytoplasmic (Gpd1)
2. alpha-Linolenoyl-CoA + Glycerol 3-phosphate => Coenzyme A + LPA(18:3(9Z,12Z,15Z)/0:0); catalyst: Glycerol-3-phosphate acyltransferase 1, mitochondrial (Gpam)
3. Transport: LPA(18:3(9Z,12Z,15Z)/0:0) [Mitochondrial Outer Membrane] => LPA(18:3(9Z,12Z,15Z)/0:0) [Endoplasmic Reticulum Membrane]
4. Arachidonyl-CoA + LPA(18:3(9Z,12Z,15Z)/0:0) => Coenzyme A + PA(18:3(9Z,12Z,15Z)/20:4(5Z,8Z,11Z,14Z)); catalyst: 1-acyl-sn-glycerol-3-phosphate acyltransferase beta (Agpat2)
5. Water + PA(18:3(9Z,12Z,15Z)/20:4(5Z,8Z,11Z,14Z)) => DG(18:3(9Z,12Z,15Z)/20:4(5Z,8Z,11Z,14Z)/0:0) + Phosphate; catalyst: Phosphatidate phosphatase LPIN1 (Lpin1)
6. DG(18:3(9Z,12Z,15Z)/20:4(5Z,8Z,11Z,14Z)/0:0) + Docosahexaenoyl-CoA => Coenzyme A + TG(18:3(9Z,12Z,15Z)/20:4(5Z,8Z,11Z,14Z)/22:6(4Z,7Z,10Z,13Z,16Z,19Z))[iso6]; catalyst: Diacylglycerol O-acyltransferase 1 (Dgat1)

Linked pathways:
Glycolysis via Dihydroxyacetone phosphate

Proteins:
Diacylglycerol O-acyltransferase 1 (Dgat1, Q9Z2A7); Glycerol-3-phosphate acyltransferase 1, mitochondrial (Gpam, Q61586); Phosphatidate phosphatase LPIN1 (Lpin1, Q91ZP3); 1-acyl-sn-glycerol-3-phosphate acyltransferase beta (Agpat2, Q8K3K7); Glycerol-3-phosphate dehydrogenase [NAD(+)], cytoplasmic (Gpd1, P13707)

Metabolites:
Arachidonyl-CoA; Coenzyme A; DG(18:3(9Z,12Z,15Z)/20:4(5Z,8Z,11Z,14Z)/0:0); Dihydroxyacetone phosphate; Docosahexaenoyl-CoA; Glycerol 3-phosphate; Hydrogen Ion; LPA(18:3(9Z,12Z,15Z)/0:0); NAD; NADH; PA(18:3(9Z,12Z,15Z)/20:4(5Z,8Z,11Z,14Z)); Phosphate; TG(18:3(9Z,12Z,15Z)/20:4(5Z,8Z,11Z,14Z)/22:6(4Z,7Z,10Z,13Z,16Z,19Z))[iso6]; Water; alpha-Linolenoyl-CoA

Description:
A triglyceride (TG, triacylglycerol, TAG, or triacylglyceride) is an ester derived from glycerol and three fatty acids. Triglycerides are the main constituents of body fat in humans and other animals, as well as vegetable fat. They are also present in the blood to enable the bidirectional transference of adipose fat and blood glucose from the liver, and are a major component of human skin oils (Wikipedia). De novo biosynthesis of triglycerides is also known as the phosphatidic acid pathway, and it is mainly associated with the liver and adipose tissue. All membrane-localized enzymes are coloured dark green in the image. First, dihydroxyacetone phosphate (or glycerone phosphate) from glycolysis is used by the cytosolic enzyme glycerol-3-phosphate dehydrogenase [NAD(+)] to synthesize sn-glycerol 3-phosphate. Second, the mitochondrial outer membrane enzyme glycerol-3-phosphate acyltransferase esterifies an acyl-group to the sn-1 position of sn-glycerol 3-phosphate to form 1-acyl-sn-glycerol 3-phosphate (lysophosphatidic acid or LPA). The next three steps are localized to the endoplasmic reticulum membrane. The enzyme 1-acyl-sn-glycerol-3-phosphate acyltransferase converts LPA into phosphatidic acid (1,2-diacyl-sn-glycerol 3-phosphate) by esterifying an acyl-group to the sn-2 position of the glycerol backbone. Next, magnesium-dependent phosphatidate phosphatase catalyzes the conversion of phosphatidic acid into diacylglycerol. Last, the enzyme diacylglycerol O-acyltransferase synthesizes triacylglycerol from diacylglycerol and a fatty acyl-CoA.